SRR9206104.asm1 (Gibbons-Lab/2021_microbiome_course_data): Polyprenyl Metabolism
Organism: an organism or community that the file does not name
8 reactions and 4 genes.
The model file names no subsystems; reactions are grouped by the subsystem or pathway that their identifiers have in BiGG, VMH, KEGG or MetaCyc, so a group may be only a fragment of its pathway.

reaction | equation | compartment | EC | gene rule | PMID
HMEDS | 2-C-methyl-D-erythritol 2,4-cyclodiphosphate + 2 Reduced ferredoxin -> 2 Oxidized ferredoxin + H2O + Hmbpp c | cytosol | - | k141_477_31 | -
HMEDR | 2 H+ + Hmbpp c + NADH -> H2O + Isopentenyl diphosphate + NAD+ | cytosol | - | k141_1084_255 | -
DCPDPS | Farnesyl diphosphate + 7 Isopentenyl diphosphate -> (E,E,E,E,E,E,E,Z,Z) Decaprenyl diphosphate + 7 Diphosphate | cytosol | - | - | -
UDPDPS2 | (E,E,E,E,E,E,E,Z,Z) Decaprenyl diphosphate + Isopentenyl diphosphate + H+ -> Diphosphate + Undecaprenyl diphosphate | cytosol | - | k141_603_39 | -
Decaprenyl synthase | Farnesyl diphosphate + 7 Isopentenyl diphosphate -> All trans Decaprenyl diphosphate + 7 Diphosphate | cytosol | 2.5.1.91 | k141_603_39 or k141_852_16 | -
Undecaprenyl-diphosphate synthase | All trans Decaprenyl diphosphate + Isopentenyl diphosphate + H+ -> Diphosphate + Undecaprenyl diphosphate | cytosol | - | k141_603_39 | -
IPDPUDCT | Geranylgeranyl diphosphate + 7 Isopentenyl diphosphate + H+ -> 7 Diphosphate + Undecaprenyl diphosphate | cytosol | - | k141_603_39 | -
2C-methyl-D-erythritol 2,4 cyclodiphosphate dehydratase | 2-C-methyl-D-erythritol 2,4-cyclodiphosphate + H+ -> 1-hydroxy-2-methyl-2-(E)-butenyl 4-diphosphate + H2O | cytosol | - | k141_477_31 | -